Geraniol degradation in Leifsonia xyli subsp. xyli (strain CTCB07)
Subsystem of Path2Models BMID000000141773, a genome-scale metabolic model of Leifsonia xyli subsp. xyli (strain CTCB07). It holds 2 reactions and 1 gene.
The model assigns no subsystems; reactions are grouped by the KEGG pathway of their KEGG reaction, so a group may be only a fragment of its pathway. Arrows are two-way because the pipeline did not curate directions.

reaction | equation | compartment | EC | gene rule | PMID
MNXR17834_i: 3-methylcrotonyl-CoA:acetyl-CoA C-acyltransferase | CoA + 5-methyl-3-oxo-4-hexenoyl-CoA <-> acetyl-CoA(4-) + 3-methylbut-2-enoyl-CoA | intracellular | 2.3.1.16 | Lxx10480 | -
MNXR60653_i: 7-methyl-3-oxo-6-octenoyl-CoA:acetyl-CoA C-acyltransferase | CoA + 7-methyl-3-oxooct-6-enoyl-CoA OK <-> acetyl-CoA(4-) + 5-methylhex-4-enoyl-CoA | intracellular | 2.3.1.-, 2.3.1.16 | Lxx10480 | -